Nucleotide salvage pathway in Streptococcus mutans TCI 163
Subsystem of AGORA2 Streptococcus mutans TCI 163, a genome-scale metabolic model of Streptococcus mutans TCI 163, version 2.01. It holds 4 reactions and 7 genes.

reaction | equation | compartment | EC | gene rule | PMID
Adenine Phosphoribosyltransferase | Adenine + 5-Phospho-alpha-D-ribose 1-diphosphate → AMP + Diphosphate | cytosol | 2.4.2.7, 2.4.2.8 | K7W_RS0106500 or I6L88_RS02370 | -
Guanine Phosphoribosyltransferase | Guanine + 5-Phospho-alpha-D-ribose 1-diphosphate → GMP + Diphosphate | cytosol | 2.4.2.22, 2.4.2.7, 2.4.2.8 | hpt or K7W_RS0100060 | -
Hypoxanthine Phosphoribosyltransferase (Hypoxanthine) | Hypoxanthine + 5-Phospho-alpha-D-ribose 1-diphosphate → IMP + Diphosphate | cytosol | 2.4.2.8 | hpt or K7W_RS0100060 | -
uracil phosphoribosyltransferase | 5-Phospho-alpha-D-ribose 1-diphosphate + uracil → Diphosphate + UMP | cytosol | 2.4.2.9 | K7W_RS0103795 and (K7W_RS0103795 or WP_002266834.1 or K7W_RS0107470) | -

Genes: K7W_RS0106500, I6L88_RS02370, hpt, K7W_RS0100060, K7W_RS0103795, WP_002266834.1, K7W_RS0107470